# De Novo Triacylglycerol Biosynthesis TG(24:0/18:3(9Z,12Z,15Z)/20:4(5Z,8Z,11Z,14Z)) (SMP0020524, PW021399)

Organism: Homo sapiens
Category: Metabolic

## Reactions and transport
1. NADH + Dihydroxyacetone phosphate + Hydrogen Ion => NAD + Glycerol 3-phosphate; catalysed by Glycerol-3-phosphate dehydrogenase [NAD(+)], cytoplasmic (GPD1)
2. Tetracosanoyl-CoA + Glycerol 3-phosphate => Coenzyme A + LPA(24:0/0:0); catalysed by Glycerol-3-phosphate acyltransferase 1, mitochondrial (GPAM)
3. alpha-Linolenoyl-CoA + LPA(24:0/0:0) => Coenzyme A + PA(24:0/18:3(9Z,12Z,15Z)); catalysed by 1-acyl-sn-glycerol-3-phosphate acyltransferase alpha (AGPAT1)
4. Water + PA(24:0/18:3(9Z,12Z,15Z)) => DG(24:0/18:3(9Z,12Z,15Z)/0:0) + Phosphate; catalysed by Phosphatidate phosphatase LPIN1 (LPIN1)
5. DG(24:0/18:3(9Z,12Z,15Z)/0:0) + Arachidonyl-CoA => Coenzyme A + TG(24:0/18:3(9Z,12Z,15Z)/20:4(5Z,8Z,11Z,14Z)); catalysed by Diacylglycerol O-acyltransferase 1 (DGAT1)

## Linked pathways
Glycolysis via Dihydroxyacetone phosphate

## Proteins
Glycerol-3-phosphate acyltransferase 1, mitochondrial (GPAM, Q9HCL2); Glycerol-3-phosphate dehydrogenase [NAD(+)], cytoplasmic (GPD1, P21695); 1-acyl-sn-glycerol-3-phosphate acyltransferase alpha (AGPAT1, Q99943); Diacylglycerol O-acyltransferase 1 (DGAT1, O75907); Phosphatidate phosphatase LPIN1 (LPIN1, Q14693)

## Metabolites
Arachidonyl-CoA; Coenzyme A; DG(24:0/18:3(9Z,12Z,15Z)/0:0); Dihydroxyacetone phosphate; Glycerol 3-phosphate; Hydrogen Ion; LPA(24:0/0:0); NAD; NADH; PA(24:0/18:3(9Z,12Z,15Z)); Phosphate; TG(24:0/18:3(9Z,12Z,15Z)/20:4(5Z,8Z,11Z,14Z)); Tetracosanoyl-CoA; Water; alpha-Linolenoyl-CoA

## Description
A triglyceride (TG, triacylglycerol, TAG, or triacylglyceride) is an ester derived from glycerol and three fatty acids. Triglycerides are the main constituents of body fat in humans and other animals, as well as vegetable fat. They are also present in the blood to enable the bidirectional transference of adipose fat and blood glucose from the liver, and are a major component of human skin oils. (Wikipedia) De novo biosynthesis of triglycerides is also known as the phosphatidic acid pathway, and it is mainly associated with the liver and adipose tissue. All membrane-localized enzymes are coloured dark green in the image. First, dihydroxyacetone phosphate (or glycerone phosphate) from glycolysis is used by the cytosolic enzyme glycerol-3-phosphate dehydrogenase [NAD(+)] to synthesize sn-glycerol 3-phosphate. Second, the mitochondrial outer membrane enzyme glycerol-3-phosphate acyltransferase esterifies an acyl-group to the sn-1 position of sn-glycerol 3-phosphate to form 1-acyl-sn-glycerol 3-phosphate (lysophosphatidic acid or LPA). The next three steps are localized to the endoplasmic reticulum membrane. The enzyme 1-acyl-sn-glycerol-3-phosphate acyltransferase converts LPA into phosphatidic acid (1,2-diacyl-sn-glycerol 3-phosphate) by esterifying an acyl-group to the sn-2 position of the glycerol backbone. Next, magnesium-dependent phosphatidate phosphatase catalyzes the conversion of phosphatidic acid into diacylglycerol. Last, the enzyme diacylglycerol O-acyltransferase synthesizes triacylglycerol from diacylglycerol and a fatty acyl-CoA.

## References
PMID 18238778, PMID 21873652, PMID 16214399, PMID 8944226, PMID 24549054, PMID 7772607, PMID 14702039, PMID 17974005